bin17.mdl (vicru93/Community-scale-metabolic-modelling-in-AD): Glyoxylate and dicarboxylate metabolism
Organism: an organism or community that the file does not name
8 reactions and 15 genes.
The model file names no subsystems; reactions are grouped by the subsystem or pathway that their identifiers have in BiGG, VMH, KEGG or MetaCyc, so a group may be only a fragment of its pathway.

- NAD + Glycerate <-> NADH + H+ + Tartronate semialdehyde in the cytosol. (R)-Glycerate:NAD+ oxidoreductase (EC 1.1.1.60), encoded by bin17.fa_assembly.RAST.CDS.658 and bin17.fa_assembly.RAST.CDS.658_mRNA.
- NADP + Glycerate <-> NADPH + H+ + Tartronate semialdehyde in the cytosol. (R)-Glycerate:NADP+ oxidoreductase (EC 1.1.1.60), encoded by bin17.fa_assembly.RAST.CDS.658 and bin17.fa_assembly.RAST.CDS.658_mRNA.
- Tartrate -> H2O + Oxaloacetate in the cytosol. (R,R)-tartrate hydro-lyase (oxaloacetate-forming) (EC 4.2.1.32), encoded by bin17.fa_assembly.RAST.CDS.914 and bin17.fa_assembly.RAST.CDS.915 and bin17.fa_assembly.RAST.CDS.845.
- 2 H2O + O2 -> 2 H2O2 in the cytosol. hydrogen-peroxide:hydrogen-peroxide oxidoreductase (EC 1.11.1.21, 1.11.1.6), encoded by bin17.fa_assembly.RAST.CDS.1448 and bin17.fa_assembly.RAST.CDS.1448_mRNA and bin17.fa_assembly.RAST.CDS.1285_mRNA and bin17.fa_assembly.RAST.CDS.1285.
- 4-Hydroxy-2-oxoglutarate <-> Pyruvate + Glyoxalate in the cytosol. 4-hydroxy-2-oxoglutarate glyoxylate-lyase (pyruvate-forming) (EC 4.1.3.16, 4.1.3.42), encoded by bin17.fa_assembly.RAST.CDS.1430.
- H2O + NAD + Glyoxalate <-> NADH + 2 H+ + Oxalate in the cytosol. aldehyde dehydrogenase (glyoxylate, NAD), encoded by bin17.fa_assembly.RAST.CDS.2071_mRNA and bin17.fa_assembly.RAST.CDS.2071.
- NAD + Formate -> NADH + CO2 in the cytosol. Formate:NAD+ oxidoreductase (EC 1.2.1.2, 1.17.1.9), encoded by bin17.fa_assembly.RAST.CDS.961.
- H2O + 2-Phosphoglycolate -> Phosphate + Glycolate in the cytosol. 2-Phosphoglycolate phosphohydrolase (EC 3.1.3.18), encoded by bin17.fa_assembly.RAST.CDS.376 and bin17.fa_assembly.RAST.CDS.376_mRNA.